One subsystem of Lactobacillus rhamnosus strain 116 (Tjmoutinho/Lactobacillus), a genome-scale metabolic model of Lacticaseibacillus rhamnosus: 6 reactions and 1 gene.
The model file names no subsystems; reactions are grouped by the subsystem or pathway that their identifiers have in BiGG, VMH, KEGG or MetaCyc, so a group may be only a fragment of its pathway.

1. hydroxycinnamoyl-CoA:anthocyanidin 3,5-diglucoside 5-O-glucoside-6'''-O-hydroxycinnamoyltransferase, EC 2.3.1.153
   4-Coumaroyl-CoA + Pelargonin <-> CoA + Pelargonidin 3-O-beta-D-glucoside 5-O-(6-coumaroyl-beta-D-glucoside)  (cytosol)
   Genes: 47715__SBML_DOTWSBML_DOT__peg_._2355

2. hydroxycinnamoyl-CoA:anthocyanidin 3,5-diglucoside 5-O-glucoside-6'''-O-hydroxycinnamoyltransferase, EC 2.3.1.153
   Caffeoyl-CoA + Cyanin <-> CoA + Cyanidin 3-glucoside 5-caffeoylglucoside  (cytosol)
   Genes: 47715__SBML_DOTWSBML_DOT__peg_._2355

3. hydroxycinnamoyl-CoA:anthocyanidin 3,5-diglucoside 5-O-glucoside-6'''-O-hydroxycinnamoyltransferase, EC 2.3.1.153
   Caffeoyl-CoA + Delphin <-> CoA + Delphinidin 3-glucoside 5-caffoyl-glucoside  (cytosol)
   Genes: 47715__SBML_DOTWSBML_DOT__peg_._2355

4. hydroxycinnamoyl-CoA:anthocyanidin 3,5-diglucoside 5-O-glucoside-6'''-O-hydroxycinnamoyltransferase, EC 2.3.1.153
   4-Coumaroyl-CoA + Delphin <-> CoA + Delphinidin 3-O-beta-D-glucoside 5-O-(6-coumaroyl-beta-D-glucoside)  (cytosol)
   Genes: 47715__SBML_DOTWSBML_DOT__peg_._2355

5. hydroxycinnamoyl-CoA:anthocyanidin 3,5-diglucoside 5-O-glucoside-6'''-O-hydroxycinnamoyltransferase, EC 2.3.1.153
   Caffeoyl-CoA + Pelargonin <-> CoA + Pelargonidin 3-glucoside 5-caffeoylglucoside  (cytosol)
   Genes: 47715__SBML_DOTWSBML_DOT__peg_._2355

6. hydroxycinnamoyl-CoA:anthocyanidin 3,5-diglucoside 5-O-glucoside-6'''-O-hydroxycinnamoyltransferase, EC 2.3.1.153
   4-Coumaroyl-CoA + Cyanin <-> CoA + Cyanidin 3-O-beta-D-glucoside 5-O-(6-coumaroyl-beta-D-glucoside)  (cytosol)
   Genes: 47715__SBML_DOTWSBML_DOT__peg_._2355

Subsystem: Anthocyanin biosynthesis